One subsystem of Path2Models BMID000000142255, a genome-scale metabolic model of Helicobacter pylori (strain Cuz20): 1 reaction and 1 gene.
The model assigns no subsystems; reactions are grouped by the KEGG pathway of their KEGG reaction, so a group may be only a fragment of its pathway. Arrows are two-way because the pipeline did not curate directions.

- indole + D-glyceraldehyde 3-phosphate <=> (1S,2R)-1-C-(indol-3-yl)glycerol 3-phosphate(2-) in the intracellular. (1S,2R)-1-C-(indol-3-yl)glycerol 3-phosphate D-glyceraldehyde-3-phosphate-lyase (EC 4.1.2.8, 4.2.1.20), encoded by HPCU_06540.

Subsystem: Benzoxazinoid biosynthesis